# Cardiolipin Biosynthesis CL(i-14:0/18:2(9Z,11Z)/i-19:0/i-22:0) (SMP0242326, PW244078)

Organism: Homo sapiens
Category: Metabolite Pathway / Metabolic

## Summary
Cardiolipin (CL) is an important component of the inner mitochondrial membrane where it constitutes about 20% of the total lipid composition. It is essential for the optimal function of numerous enzymes that are involved in mitochondrial energy metabolism (Wikipedia). Cardiolipin biosynthesis occurs mainly in the mitochondria, but there also exists an alternative synthesis route for CDP-diacylglycerol that takes place in the endoplasmic reticulum. This second route may supplement this pathway. All membrane-localized enzymes are coloured dark green in the image. First, dihydroxyacetone phosphate (or glycerone phosphate) from glycolysis is used by the cytosolic enzyme glycerol-3-phosphate dehydrogenase [NAD(+)] to synthesize sn-glycerol 3-phosphate. Second, the mitochondrial outer membrane enzyme glycerol-3-phosphate acyltransferase esterifies an acyl-group to the sn-1 position of sn-glycerol 3-phosphate to form 1-acyl-sn-glycerol 3-phosphate (lysophosphatidic acid or LPA). Third, the enzyme 1-acyl-sn-glycerol-3-phosphate acyltransferase converts LPA into phosphatidic acid (PA or 1,2-diacyl-sn-glycerol 3-phosphate) by esterifying an acyl-group to the sn-2 position of the glycerol backbone. PA is then transferred to the inner mitochondrial membrane to continue cardiolipin synthesis. Fourth, magnesium-dependent phosphatidate cytidylyltransferase catalyzes the conversion of PA into CDP-diacylglycerol. Fifth, CDP-diacylglycerol--glycerol-3-phosphate 3-phosphatidyltransferase synthesizes phosphatidylglycerophosphate (PGP). Sixth, phosphatidylglycerophosphatase and protein-tyrosine phosphatase dephosphorylates PGP to form phosphatidylglycerol (PG). Last, cardiolipin synthase catalyzes the synthesis of cardiolipin by transferring a phosphatidyl group from a second CDP-diacylglycerol to PG. It requires a divalent metal cation cofactor.

## Reactions among these elements
1. Dihydroxyacetone phosphate + NADH => Glycerol 3-phosphate + NAD; enzyme: Glycerol-3-phosphate dehydrogenase [NAD(+)], cytoplasmic (GPD1)
2. Isotetradecanoyl-CoA + Glycerol 3-phosphate => Coenzyme A + LysoPA(i-14:0/0:0); enzyme: Glycerol-3-phosphate acyltransferase (GPAM)

## Proteins
Glycerol-3-phosphate dehydrogenase [NAD(+)], cytoplasmic (GPD1, P21695); 1-Acyl-sn-glycerol-3-phosphate acyltransferase epsilon (AGPAT5, Q9NUQ2); Phosphatidate cytidylyltransferase 2 (CDS2, O95674); CDP-diacylglycerol--glycerol-3-phosphate 3-phosphatidyltransferase, mitochondrial (PGS1, Q32NB8); Phosphatidylglycerophosphatase and protein-tyrosine phosphatase 1 (PTPMT1, Q8WUK0); Cardiolipin synthase (CRLS1, Q9UJA2); Glycerol-3-phosphate acyltransferase

## Genes in the diagram
GPAM

## Metabolites
(9Z,11Z)-Octadecadienoyl-CoA; CDP-DG(i-14:0/18:2(9Z,11Z)); CDP-DG(i-19:0/i-22:0); Coenzyme A; Cytidine monophosphate; Cytidine triphosphate; Dihydroxyacetone phosphate; Glycerol 3-phosphate; Hydrogen Ion; Isotetradecanoyl-CoA; LysoPA(i-14:0/0:0); NAD; NADH; PG(16:0/16:0); Phosphate; Pyrophosphate; Water

## References
PMID 16678169, PMID 21173190, PMID 22409430, PMID 16460752, PMID 24549054, PMID 7772607, PMID 14702039, PMID 17974005